blankName (saracardoso/Metabolic_Models): Omega-6 fatty acid metabolism
Organism: Homo sapiens
39 reactions and 38 genes.

1. MAR02368, EC 1.14.19.3
   H+ + linoleoyl-CoA + NADPH + O2 => gamma-linolenoyl-CoA + 2 H2O + NADP+  (cytosol)
   Genes: FADS2 or FADS1 or FADS3
   KEGG R03814; MetaNetX MNXR108447

2. MAR02371, EC 2.3.1.199
   gamma-linolenoyl-CoA + H+ + malonyl-CoA => 3-oxo-dihomo-gamma-linolenoyl-CoA + CO2 + CoA  (cytosol)
   Genes: ELOVL5 or ELOVL1 or ELOVL4 or ELOVL3 or ELOVL7 or ELOVL6 or ELOVL2
   Evidence: PMID 10970790, 10970790
   MetaNetX MNXR103788

3. MAR02374
   3-oxo-dihomo-gamma-linolenoyl-CoA + H+ + NADPH => 3(S)-hydroxy-dihomo-gamma-linolenoyl-CoA + NADP+  (cytosol)

4. MAR02376
   3(S)-hydroxy-dihomo-gamma-linolenoyl-CoA => H2O + trans-2-cis,cis,cis-8,11,14-eicosatetraenoyl-CoA  (cytosol)

5. MAR02378, EC 1.3.1.93
   H+ + NADPH + trans-2-cis,cis,cis-8,11,14-eicosatetraenoyl-CoA => dihomo-gamma-linolenoyl-CoA + NADP+  (cytosol)
   Genes: TECR or TECRL
   Evidence: PMID 10970790, 10970790
   MetaNetX MNXR103789

6. MAR02380, EC 1.14.19.-
   dihomo-gamma-linolenoyl-CoA + H+ + NADPH + O2 => arachidonyl-CoA + 2 H2O + NADP+  (cytosol)
   Genes: FADS2 or FADS1 or FADS3 Closed in the default model.

7. MAR02383, EC 2.3.1.199
   arachidonyl-CoA + H+ + malonyl-CoA => 3-oxo-docosa-7,10,13,16-all-cis-tetraenoyl-CoA + CO2 + CoA  (cytosol)
   Genes: ELOVL5 or ELOVL1 or ELOVL4 or ELOVL3 or ELOVL7 or ELOVL6 or ELOVL2
   Evidence: PMID 10970790, 10970790
   MetaNetX MNXR103807, MNXR119827

8. MAR02387, EC 1.1.1.330
   3-oxo-docosa-7,10,13,16-all-cis-tetraenoyl-CoA + H+ + NADPH => 3(S)-hydroxy-docosa-7,10,13,16-all-cis-tetraenoyl-CoA + NADP+  (cytosol)
   Genes: HSD17B12
   Evidence: PMID 10970790, 10970790
   MetaNetX MNXR103808

9. MAR02389, EC 4.2.1.134
   3(S)-hydroxy-docosa-7,10,13,16-all-cis-tetraenoyl-CoA => (2E,7Z,10Z,13Z,16Z)-docosapentaenoyl-CoA + H2O  (cytosol)
   Genes: HACD3 or HIGD2A or HACD1 or HACD4 or HACD2
   Evidence: PMID 10970790, 10970790
   MetaNetX MNXR103809

10. MAR02391
   (2E,7Z,10Z,13Z,16Z)-docosapentaenoyl-CoA + H+ + NADPH => (7Z,10Z,13Z,16Z)-docosatetraenoyl-CoA + NADP+  (cytosol)
   Rhea 39332, 39331

11. MAR02393
   (7Z,10Z,13Z,16Z)-docosatetraenoyl-CoA + H+ + NADPH + O2 => (4Z,7Z,10Z,13Z,16Z)-docosapentaenoyl-CoA + 2 H2O + NADP+  (cytosol) Closed in the default model.

12. MAR02395, EC 2.3.1.199
   (7Z,10Z,13Z,16Z)-docosatetraenoyl-CoA + H+ + malonyl-CoA => 3-oxo-tetracosa-9,12,15,18-all-cis-tetraenoyl-CoA + CO2 + CoA  (cytosol)
   Genes: ELOVL5 or ELOVL1 or ELOVL4 or ELOVL3 or ELOVL7 or ELOVL6 or ELOVL2

13. MAR02397, EC 1.1.1.330
   3-oxo-tetracosa-9,12,15,18-all-cis-tetraenoyl-CoA + H+ + NADPH => 3(S)-hydroxy-tetracosa-12,15,18,21-all-cis-tetraenoyl-CoA + NADP+  (cytosol)
   Genes: HSD17B12
   Evidence: PMID 10970790, 10970790
   MetaNetX MNXR103810

14. MAR02399, EC 4.2.1.134
   3(S)-hydroxy-tetracosa-12,15,18,21-all-cis-tetraenoyl-CoA => 2-trans-9,12,15,18-all-cis-tetracosapentaenoyl-CoA + H2O  (cytosol)
   Genes: HACD3 or HIGD2A or HACD1 or HACD4 or HACD2
   Evidence: PMID 10970790, 10970790
   MetaNetX MNXR103811

15. MAR02401, EC 1.3.1.93
   2-trans-9,12,15,18-all-cis-tetracosapentaenoyl-CoA + H+ + NADPH => (9Z,12Z,15Z,18Z)-tetracosatetraenoyl-CoA + NADP+  (cytosol)
   Genes: TECR or TECRL
   Evidence: PMID 10970790, 10970790
   MetaNetX MNXR103806

16. MAR02403
   (9Z,12Z,15Z,18Z)-tetracosatetraenoyl-CoA + H+ + NADPH + O2 => (6Z,9Z,12Z,15Z,18Z)-tetracosapentaenoyl-CoA + 2 H2O + NADP+  (cytosol) Closed in the default model.

17. MAR02415, EC 2.3.1.199
   dihomo-gamma-linolenoyl-CoA + H+ + malonyl-CoA => 3-oxo-docosa-cis,cis,cis-10,13,16-trienoyl-CoA + CO2 + CoA  (cytosol)
   Genes: ELOVL5 or ELOVL1 or ELOVL4 or ELOVL3 or ELOVL7 or ELOVL6 or ELOVL2
   Evidence: PMID 10970790, 10970790
   MetaNetX MNXR103816

18. MAR02417, EC 1.1.1.330
   3-oxo-docosa-cis,cis,cis-10,13,16-trienoyl-CoA + H+ + NADPH => 3(S)-hydroxy-10,13,16-all-cis-docosatrienoyl-CoA + NADP+  (cytosol)
   Genes: HSD17B12
   Evidence: PMID 10970790, 10970790
   MetaNetX MNXR103817

19. MAR02419, EC 4.2.1.134
   3(S)-hydroxy-10,13,16-all-cis-docosatrienoyl-CoA => H2O + trans,cis,cis,cis-2,10,13,16-docosatetraenoyl-CoA  (cytosol)
   Genes: HACD3 or HIGD2A or HACD1 or HACD4 or HACD2
   Evidence: PMID 10970790, 10970790
   MetaNetX MNXR103818

20. MAR02421, EC 1.3.1.93
   H+ + NADPH + trans,cis,cis,cis-2,10,13,16-docosatetraenoyl-CoA => 10,13,16-docosatrienoyl-CoA + NADP+  (cytosol)
   Genes: TECR or TECRL
   Evidence: PMID 10970790, 10970790
   MetaNetX MNXR103819

21. MAR02408, EC 1.3.3.6
   (6Z,9Z,12Z,15Z,18Z)-tetracosapentaenoyl-CoA + O2 => H2O2 + trans-2-all-cis-6,9,12,15,18-tetracosahexaenoyl-CoA  (peroxisome)
   Genes: ACOX3 or ACOX1
   Evidence: PMID 11734209, 11734209

22. MAR02409, EC 4.2.1.17
   H2O + trans-2-all-cis-6,9,12,15,18-tetracosahexaenoyl-CoA => 3(S)-hydroxy-tetracosa-6,9,12,15,18-all-cis-pentaenoyl-CoA  (peroxisome)
   Genes: HADHA and EHHADH and ECI1 and ECI2
   Evidence: PMID 11734209, 11734209

23. MAR02410, EC 1.1.1.35, 1.1.1.211
   3(S)-hydroxy-tetracosa-6,9,12,15,18-all-cis-pentaenoyl-CoA + NAD+ => 3-oxo-all-cis-6,9,12,15,18-tetracosapentaenoyl-CoA + H+ + NADH  (peroxisome)
   Genes: ACAA1 and EHHADH and HSD17B4
   Evidence: PMID 11734209, 11734209

24. MAR02411, EC 2.3.1.16
   3-oxo-all-cis-6,9,12,15,18-tetracosapentaenoyl-CoA + CoA => (4Z,7Z,10Z,13Z,16Z)-docosapentaenoyl-CoA + acetyl-CoA  (peroxisome)
   Genes: ACAA1 and MYO5B
   Evidence: PMID 11734209, 11734209
   KEGG R07953

25. MAR02423, EC 2.3.1.199
   H+ + linoleoyl-CoA + malonyl-CoA => 3-oxoeicosa-cis,cis-11,14-dienoyl-CoA + CO2 + CoA  (cytosol)
   Genes: ELOVL5 or ELOVL1 or ELOVL4 or ELOVL3 or ELOVL7 or ELOVL6 or ELOVL2
   Evidence: PMID 10970790, 10970790
   MetaNetX MNXR103812

26. MAR02426, EC 1.1.1.330
   3-oxoeicosa-cis,cis-11,14-dienoyl-CoA + H+ + NADPH => (3S)-hydroxy-eicosa-cis,cis-11,14-dienoyl-CoA + NADP+  (cytosol)
   Genes: HSD17B12
   Evidence: PMID 10970790, 10970790
   MetaNetX MNXR103813

27. MAR02428, EC 4.2.1.134
   (3S)-hydroxy-eicosa-cis,cis-11,14-dienoyl-CoA => H2O + trans,cis,cis-2,11,14-eicosatrienoyl-CoA  (cytosol)
   Genes: HACD3 or HIGD2A or HACD1 or HACD4 or HACD2
   Evidence: PMID 10970790, 10970790
   MetaNetX MNXR103814

28. MAR02430, EC 1.3.1.93
   H+ + NADPH + trans,cis,cis-2,11,14-eicosatrienoyl-CoA => (11Z,14Z)-eicosadienoyl-CoA + NADP+  (cytosol)
   Genes: TECR or TECRL
   Evidence: PMID 10970790, 10970790
   MetaNetX MNXR103815

29. MAR02433, EC 2.3.1.199
   (11Z,14Z)-eicosadienoyl-CoA + H+ + malonyl-CoA => 3-oxodocasa-cis,cis-13,16-dienoyl-CoA + CO2 + CoA  (cytosol)
   Genes: ELOVL5 or ELOVL1 or ELOVL4 or ELOVL3 or ELOVL7 or ELOVL6 or ELOVL2
   Evidence: PMID 10970790, 10970790
   MetaNetX MNXR103812

30. MAR02434, EC 1.1.1.330
   3-oxodocasa-cis,cis-13,16-dienoyl-CoA + H+ + NADPH => (3S)-hydroxy-docasa-cis,cis-13,16-dienoyl-CoA + NADP+  (cytosol)
   Genes: HSD17B12
   Evidence: PMID 10970790, 10970790
   MetaNetX MNXR103813

31. MAR02435, EC 4.2.1.134
   (3S)-hydroxy-docasa-cis,cis-13,16-dienoyl-CoA => H2O + trans,cis,cis-2,13,16-docasatrienoyl-CoA  (cytosol)
   Genes: HACD3 or HIGD2A or HACD1 or HACD4 or HACD2
   Evidence: PMID 10970790, 10970790
   MetaNetX MNXR103814

32. MAR02436, EC 1.3.1.93
   H+ + NADPH + trans,cis,cis-2,13,16-docasatrienoyl-CoA => (13Z,16Z)-docosadienoyl-CoA + NADP+  (cytosol)
   Genes: TECR or TECRL
   Evidence: PMID 10970790, 10970790
   MetaNetX MNXR103815

33. MAR03452, EC 1.3.8.7, 1.3.8.8, 1.3.8.9, 1.3.99.-
   FAD + gamma-linolenoyl-CoA => (2E,6Z,9Z,12Z)-octadecatetraenoyl-CoA + FADH2  (mitochondria)
   Genes: ACADVL or ACADL or ACADM or ACAD9
   Evidence: PMID 10407780, 7775433

34. MAR03453, EC 4.2.1.17
   (2E,6Z,9Z,12Z)-octadecatetraenoyl-CoA + H2O => 3(S)-hydroxy-(6Z,9Z,12Z)-octadecatrienoyl-CoA  (mitochondria)
   Genes: HADHA and EHHADH and ECHS1
   Evidence: PMID 10407780, 7775433

35. MAR03454, EC 1.1.1.35, 1.1.1.211
   3(S)-hydroxy-(6Z,9Z,12Z)-octadecatrienoyl-CoA + NAD+ <=> 3-oxo-(6Z,9Z,12Z)-octadecatrienoyl-CoA + H+ + NADH  (mitochondria)
   Genes: HSD17B10 and HADHA and HADH
   Evidence: PMID 10407780, 7775433

36. MAR03455, EC 2.3.1.16, 1.1.1.211
   (4Z,7Z,10Z)-hexadecatrienoyl-CoA + acetyl-CoA <=> 3-oxo-(6Z,9Z,12Z)-octadecatrienoyl-CoA + CoA  (mitochondria)
   Genes: HADHA and HADHB and ACAA2
   Evidence: PMID 10407780, 7775433

37. MAR03456, EC 1.3.8.7, 1.3.8.8, 1.3.8.9, 1.3.99.-
   (4Z,7Z,10Z)-hexadecatrienoyl-CoA + O2 => (2E,4Z,7Z,10Z)-hexadecatetraenoyl-CoA + H2O2  (mitochondria)
   Genes: ACADVL or ACADL or ACADM or ACAD9
   Evidence: PMID 10407780, 7775433

38. MAR03457, EC 1.3.1.34
   (2E,4Z,7Z,10Z)-hexadecatetraenoyl-CoA + H+ + NADPH <=> (3Z,7Z,10Z)-hexadecatrienoyl-CoA + NADP+  (mitochondria)
   Genes: DECR1 or DECR2
   Evidence: PMID 10407780, 7775433

39. MAR03458, EC 5.3.3.8
   (3Z,7Z,10Z)-hexadecatrienoyl-CoA => trans,cis,cis-2,7,10-hexadecatrienoyl-CoA  (mitochondria)
   Genes: ECI1 or ECI2
   Evidence: PMID 10407780, 7775433

Genes: FADS2, FADS1, FADS3, ELOVL5, ELOVL1, ELOVL4, ELOVL3, ELOVL7, ELOVL6, ELOVL2, TECR, TECRL, HSD17B12, HACD3, HIGD2A, HACD1, HACD4, HACD2, ACOX3, ACOX1, HADHA, EHHADH, ECI1, ECI2, ACAA1, HSD17B4, MYO5B, ACADVL, ACADL, ACADM, ACAD9, ECHS1, HSD17B10, HADH, HADHB, ACAA2, DECR1, DECR2